Metabolic pathways - Microbulbifer aggregans (part 3 of 8)
KEGG pathway micc01100
Organism: Microbulbifer aggregans (Prokaryotes > Bacteria > other Gammaproteobacteria > Microbulbifer)
The steps and any description are KEGG's general ones. This genome's genes are matched to them by orthology.

Shikimate pathway, phosphoenolpyruvate + erythrose-4P => chorismate (module M00022, complete in this genome)
Step 5: Shikimate <=> Shikimate 3-phosphate. ATP + Shikimate <=> ADP + Shikimate 3-phosphate (R02412, EC 2.7.1.71). Catalysed by shikimate kinase: aroK_1 (AUP74_01163), aroK_2 (AUP74_03003).
Step 6: Shikimate 3-phosphate <=> 5-O-(1-Carboxyvinyl)-3-phosphoshikimate. Phosphoenolpyruvate + Shikimate 3-phosphate <=> Orthophosphate + 5-O-(1-Carboxyvinyl)-3-phosphoshikimate (R03460, EC 2.5.1.19). Catalysed by cyclohexadieny/prephenate dehydrogenase / 3-phosphoshikimate 1-carboxyvinyltransferase: aroA (AUP74_02983).
Step 7: 5-O-(1-Carboxyvinyl)-3-phosphoshikimate <=> Chorismate. 5-O-(1-Carboxyvinyl)-3-phosphoshikimate <=> Chorismate + Orthophosphate (R01714, EC 4.2.3.5). Catalysed by chorismate synthase: aroC (AUP74_03250).

Pyridoxal phosphate biosynthesis, erythrose-4P => pyridoxal-P (module M00124, complete in this genome)
Step 1: D-Erythrose 4-phosphate <=> 4-Phospho-D-erythronate. D-Erythrose 4-phosphate + NAD+ + H2O <=> 4-Phospho-D-erythronate + NADH + H+ (R01825, EC 1.2.1.72). Catalysed by D-erythrose 4-phosphate dehydrogenase: epd (AUP74_00601).
Step 2: 4-Phospho-D-erythronate <=> 2-Oxo-3-hydroxy-4-phosphobutanoate. 4-Phospho-D-erythronate + NAD+ <=> 2-Oxo-3-hydroxy-4-phosphobutanoate + NADH + H+ (R04210, EC 1.1.1.290). Catalysed by erythronate-4-phosphate dehydrogenase: pdxB (AUP74_02127).
Step 3: 2-Oxo-3-hydroxy-4-phosphobutanoate <=> O-Phospho-4-hydroxy-L-threonine. O-Phospho-4-hydroxy-L-threonine + 2-Oxoglutarate <=> 2-Oxo-3-hydroxy-4-phosphobutanoate + L-Glutamate (R05085, EC 2.6.1.52). Catalysed by phosphoserine aminotransferase: serC (AUP74_02985).
Step 4: O-Phospho-4-hydroxy-L-threonine <=> 2-Amino-3-oxo-4-phosphonooxybutyrate. O-Phospho-4-hydroxy-L-threonine + NAD+ <=> 2-Amino-3-oxo-4-phosphonooxybutyrate + NADH + H+ (R05681, EC 1.1.1.262). Catalysed by 4-hydroxythreonine-4-phosphate dehydrogenase: pdxA1 (AUP74_01296).
Step 5: 2-Amino-3-oxo-4-phosphonooxybutyrate <=> 3-Amino-2-oxopropyl phosphate. 2-Amino-3-oxo-4-phosphonooxybutyrate <=> 3-Amino-2-oxopropyl phosphate + CO2 (R07406, EC 1.1.1.262). Catalysed by 4-hydroxythreonine-4-phosphate dehydrogenase: pdxA1.
Step 6: 3-Amino-2-oxopropyl phosphate <=> Pyridoxine phosphate. 3-Amino-2-oxopropyl phosphate + 1-Deoxy-D-xylulose 5-phosphate <=> Pyridoxine phosphate + Orthophosphate + 2 H2O (R05838, EC 2.6.99.2). Catalysed by pyridoxine 5-phosphate synthase: pdxJ (AUP74_03177).
Step 7: Pyridoxine phosphate <=> Pyridoxal phosphate. Pyridoxine phosphate + Oxygen <=> Hydrogen peroxide + Pyridoxal phosphate (R00278, EC 1.4.3.5). Catalysed by pyridoxamine 5'-phosphate oxidase: pdxH (AUP74_03189).

UDP-MurNAc biosynthesis, Fru-6P => UDP-MurNAc (module M00995, complete in this genome)
Step 1: D-Fructose 6-phosphate <=> D-Glucosamine 6-phosphate. L-Glutamine + D-Fructose 6-phosphate <=> L-Glutamate + D-Glucosamine 6-phosphate (R00768, EC 2.6.1.16). Catalysed by glutamine---fructose-6-phosphate transaminase (isomerizing): glmS_1 (AUP74_00060), glmS_2 (AUP74_00876).
Step 2: D-Glucosamine 6-phosphate <=> alpha-D-Glucosamine 1-phosphate. alpha-D-Glucosamine 1-phosphate <=> D-Glucosamine 6-phosphate (R02060, EC 5.4.2.10). Catalysed by phosphoglucosamine mutase: glmM (AUP74_01631).
Step 3: alpha-D-Glucosamine 1-phosphate <=> N-Acetyl-alpha-D-glucosamine 1-phosphate. Acetyl-CoA + alpha-D-Glucosamine 1-phosphate <=> CoA + N-Acetyl-alpha-D-glucosamine 1-phosphate (R05332, EC 2.3.1.157). Catalysed by bifunctional UDP-N-acetylglucosamine pyrophosphorylase / glucosamine-1-phosphate N-acetyltransferase: glmU (AUP74_00881).
Step 4: N-Acetyl-alpha-D-glucosamine 1-phosphate <=> UDP-N-acetyl-alpha-D-glucosamine. UTP + N-Acetyl-alpha-D-glucosamine 1-phosphate <=> Diphosphate + UDP-N-acetyl-alpha-D-glucosamine (R00416, EC 2.7.7.23). Catalysed by bifunctional UDP-N-acetylglucosamine pyrophosphorylase / glucosamine-1-phosphate N-acetyltransferase: glmU.
Step 5: UDP-N-acetyl-alpha-D-glucosamine <=> UDP-N-acetyl-3-(1-carboxyvinyl)-D-glucosamine. Phosphoenolpyruvate + UDP-N-acetyl-alpha-D-glucosamine <=> UDP-N-acetyl-3-(1-carboxyvinyl)-D-glucosamine + Orthophosphate (R00660, EC 2.5.1.7). Catalysed by UDP-N-acetylglucosamine 1-carboxyvinyltransferase: murA (AUP74_03404).
Step 6: UDP-N-acetyl-3-(1-carboxyvinyl)-D-glucosamine <=> UDP-N-acetylmuramate. UDP-N-acetylmuramate + NAD+ <=> UDP-N-acetyl-3-(1-carboxyvinyl)-D-glucosamine + NADH + H+ (R03191, EC 1.3.1.98). Catalysed by UDP-N-acetylmuramate dehydrogenase: murB (AUP74_02463). Alternatively: UDP-N-acetylmuramate + NADP+ <=> UDP-N-acetyl-3-(1-carboxyvinyl)-D-glucosamine + NADPH + H+ (R03192, EC 1.3.1.98). Catalysed by UDP-N-acetylmuramate dehydrogenase: murB.

Tryptophan biosynthesis, chorismate => tryptophan (module M00023, complete in this genome)
Step 1: Chorismate <=> Anthranilate. Chorismate + Ammonia <=> Anthranilate + Pyruvate + H2O (R00985, EC 4.1.3.27). Catalysed by anthranilate synthase component I: trpE (AUP74_01302); anthranilate synthase component II: trpG (AUP74_01304). Alternatively: Chorismate + L-Glutamine <=> Anthranilate + Pyruvate + L-Glutamate (R00986, EC 4.1.3.27). Catalysed by anthranilate synthase component I: trpE; anthranilate synthase component II: trpG.
Step 2: Anthranilate <=> N-(5-Phospho-D-ribosyl)anthranilate. N-(5-Phospho-D-ribosyl)anthranilate + Diphosphate <=> Anthranilate + 5-Phospho-alpha-D-ribose 1-diphosphate (R01073, EC 2.4.2.18). Catalysed by anthranilate phosphoribosyltransferase: trpD (AUP74_01305).
Step 3: N-(5-Phospho-D-ribosyl)anthranilate <=> 1-(2-Carboxyphenylamino)-1-deoxy-D-ribulose 5-phosphate (R03509, EC 5.3.1.24). Catalysed by phosphoribosylanthranilate isomerase: trpF (AUP74_03239).
Step 4: 1-(2-Carboxyphenylamino)-1-deoxy-D-ribulose 5-phosphate <=> Indoleglycerol phosphate. 1-(2-Carboxyphenylamino)-1-deoxy-D-ribulose 5-phosphate <=> Indoleglycerol phosphate + CO2 + H2O (R03508, EC 4.1.1.48). Catalysed by indole-3-glycerol phosphate synthase: trpC (AUP74_01306).
Step 5: Indoleglycerol phosphate <=> L-Tryptophan. L-Serine + Indoleglycerol phosphate <=> L-Tryptophan + D-Glyceraldehyde 3-phosphate + H2O (R02722, EC 4.2.1.20). Catalysed by tryptophan synthase alpha chain: trpA (AUP74_03237); tryptophan synthase beta chain: trpB (AUP74_03238).

Ornithine biosynthesis, glutamate => ornithine (module M00028, complete in this genome)
Step 1: L-Glutamate <=> N-Acetyl-L-glutamate. Acetyl-CoA + L-Glutamate <=> CoA + N-Acetyl-L-glutamate (R00259, EC 2.3.1.1). Catalysed by glutamate N-acetyltransferase / amino-acid N-acetyltransferase: argJ (AUP74_03362); amino-acid N-acetyltransferase: argA (AUP74_00462).
Step 2: N-Acetyl-L-glutamate <=> N-Acetyl-L-glutamate 5-phosphate. ATP + N-Acetyl-L-glutamate <=> ADP + N-Acetyl-L-glutamate 5-phosphate (R02649, EC 2.7.2.8). Catalysed by acetylglutamate kinase: argB (AUP74_00813).
Step 3: N-Acetyl-L-glutamate 5-phosphate <=> N-Acetyl-L-glutamate 5-semialdehyde. N-Acetyl-L-glutamate 5-semialdehyde + Orthophosphate + NADP+ <=> N-Acetyl-L-glutamate 5-phosphate + NADPH + H+ (R03443, EC 1.2.1.38). Catalysed by N-acetyl-gamma-glutamyl-phosphate reductase: argC (AUP74_01337).
Step 4: N-Acetyl-L-glutamate 5-semialdehyde <=> N-Acetylornithine. N-Acetylornithine + 2-Oxoglutarate <=> N-Acetyl-L-glutamate 5-semialdehyde + L-Glutamate (R02283, EC 2.6.1.11). Catalysed by acetylornithine/N-succinyldiaminopimelate aminotransferase: argD.
Step 5: N-Acetylornithine <=> L-Ornithine. N-Acetylornithine + H2O <=> Acetate + L-Ornithine (R00669, EC 3.5.1.16). Catalysed by acetylornithine deacetylase: argE (AUP74_00460). Alternatively: N-Acetylornithine + L-Glutamate <=> L-Ornithine + N-Acetyl-L-glutamate (R02282, EC 2.3.1.35). Catalysed by glutamate N-acetyltransferase / amino-acid N-acetyltransferase: argJ.

Glyoxylate cycle (module M00012, complete in this genome)
Step 1: Acetyl-CoA + Oxaloacetate <=> Citrate. Reaction R00351 (gltA, prpC), as in step 1 of module M00009.
Step 2: Citrate <=> cis-Aconitate. Reaction R01325 (hacA, acnB), as in step 2 of module M00009.
Step 3: cis-Aconitate <=> Isocitrate. Reaction R01900 (hacA, acnB), as in step 2 of module M00009.
Step 4: Isocitrate <=> Glyoxylate. Isocitrate <=> Succinate + Glyoxylate (R00479, EC 4.1.3.1). Catalysed by isocitrate/methylisocitrate lyase: AUP74_02598.
Step 5: Acetyl-CoA + Glyoxylate <=> (S)-Malate. (S)-Malate + CoA <=> Acetyl-CoA + H2O + Glyoxylate (R00472, EC 2.3.3.9). Catalysed by malate synthase: glcB (AUP74_02595).
Step 6: (S)-Malate <=> Oxaloacetate. Reaction R00342 (mdh), as in step 10 of module M00009.

Guanine ribonucleotide biosynthesis, IMP => GDP,GTP (module M00050, complete in this genome)
Step 1: IMP <=> Xanthosine 5'-phosphate. IMP + NAD+ + H2O <=> Xanthosine 5'-phosphate + NADH + H+ (R01130, EC 1.1.1.205). Catalysed by IMP dehydrogenase: guaB (AUP74_03183).
Step 2: Xanthosine 5'-phosphate <=> GMP. ATP + Xanthosine 5'-phosphate + Ammonia <=> AMP + Diphosphate + GMP (R01230, EC 6.3.5.2). Catalysed by GMP synthase (glutamine-hydrolysing): guaA_2 (AUP74_03182). Alternatively: ATP + Xanthosine 5'-phosphate + L-Glutamine + H2O <=> AMP + Diphosphate + GMP + L-Glutamate (R01231, EC 6.3.5.2). Catalysed by GMP synthase (glutamine-hydrolysing): guaA_2.
Step 3: GMP <=> GDP. ATP + GMP <=> ADP + GDP (R00332, EC 2.7.4.8). Catalysed by guanylate kinase: gmk (AUP74_00828).
Step 4: GDP <=> GTP. ATP + GDP <=> ADP + GTP (R00330, EC 2.7.4.6). Catalysed by nucleoside-diphosphate kinase: ndk.

Pyrimidine ribonucleotide biosynthesis, UMP => UDP/UTP,CDP/CTP (module M00052, complete in this genome)
Step 1: UMP <=> UDP. ATP + UMP <=> ADP + UDP (R00158, EC 2.7.4.22). Catalysed by uridylate kinase: pyrH (AUP74_03151).
Step 2: UDP <=> UTP. ATP + UDP <=> ADP + UTP (R00156, EC 2.7.4.6). Catalysed by nucleoside-diphosphate kinase: ndk.
Step 3: UTP <=> CTP. ATP + UTP + Ammonia <=> ADP + Orthophosphate + CTP (R00571, EC 6.3.4.2). Catalysed by CTP synthase: pyrG (AUP74_02032). Alternatively: ATP + UTP + L-Glutamine + H2O <=> ADP + Orthophosphate + CTP + L-Glutamate (R00573, EC 6.3.4.2). Catalysed by CTP synthase: pyrG.
Step 4: CTP <=> CDP. ATP + CDP <=> ADP + CTP (R00570, EC 2.7.4.6). Catalysed by nucleoside-diphosphate kinase: ndk.

Ectoine biosynthesis, aspartate => ectoine (module M00033, complete in this genome)
Step 1: L-Aspartate <=> 4-Phospho-L-aspartate. Reaction R00480 (thrA, lysC), as in step 1 of module M00016.
Step 2: 4-Phospho-L-aspartate <=> L-Aspartate 4-semialdehyde. Reaction R02291 (asd2, asd), as in step 2 of module M00016.
Step 3: L-Aspartate 4-semialdehyde <=> L-2,4-Diaminobutanoate. L-Glutamate + L-Aspartate 4-semialdehyde <=> 2-Oxoglutarate + L-2,4-Diaminobutanoate (R06977, EC 2.6.1.76). Catalysed by diaminobutyrate-2-oxoglutarate transaminase: ectB (AUP74_00282).
Step 4: L-2,4-Diaminobutanoate <=> N(gamma)-Acetyldiaminobutyrate. L-2,4-Diaminobutanoate + Acetyl-CoA <=> N(gamma)-Acetyldiaminobutyrate + CoA (R06978, EC 2.3.1.178). Catalysed by L-2,4-diaminobutyric acid acetyltransferase: ectA (AUP74_00283).
Step 5: N(gamma)-Acetyldiaminobutyrate <=> Ectoine. N(gamma)-Acetyldiaminobutyrate <=> H2O + Ectoine (R06979, EC 4.2.1.108). Catalysed by L-ectoine synthase: ectC (AUP74_00281).

NAD biosynthesis, aspartate => quinolinate => NAD (module M00115, complete in this genome)
Step 1: L-Aspartate <=> Iminoaspartate. L-Aspartate + Oxygen <=> Iminoaspartate + Hydrogen peroxide (R00481, EC 1.4.3.16). Catalysed by L-aspartate oxidase: nadB (AUP74_03107).
Step 2: Iminoaspartate <=> Quinolinate. Quinolinate + 2 H2O + Orthophosphate <=> Iminoaspartate + Glycerone phosphate (R04292, EC 2.5.1.72). Catalysed by quinolinate synthase: nadA (AUP74_00176).
Step 3: Quinolinate <=> Nicotinate D-ribonucleotide. Nicotinate D-ribonucleotide + Diphosphate + CO2 <=> Quinolinate + 5-Phospho-alpha-D-ribose 1-diphosphate (R03348, EC 2.4.2.19). Catalysed by nicotinate-nucleotide pyrophosphorylase (carboxylating): nadC (AUP74_01922).
Step 4: Nicotinate D-ribonucleotide <=> Deamino-NAD+. ATP + Nicotinate D-ribonucleotide <=> Diphosphate + Deamino-NAD+ (R03005, EC 2.7.7.18). Catalysed by nicotinate-nucleotide adenylyltransferase: nadD (AUP74_01702).
Step 5: Deamino-NAD+ <=> NAD+. ATP + Deamino-NAD+ + L-Glutamine + H2O <=> AMP + Diphosphate + NAD+ + L-Glutamate (R00257, EC 6.3.5.1). Catalysed by NAD+ synthase (glutamine-hydrolysing): nadE (AUP74_01448).

Coenzyme A biosynthesis, pantothenate => CoA (module M00120, complete in this genome)
Step 1: Pantothenate <=> D-4'-Phosphopantothenate. ATP + Pantothenate <=> ADP + D-4'-Phosphopantothenate (R03018, EC 2.7.1.33). Catalysed by type III pantothenate kinase: coaX (AUP74_01356).
Step 2: D-4'-Phosphopantothenate <=> (R)-4'-Phosphopantothenoyl-L-cysteine. CTP + D-4'-Phosphopantothenate + L-Cysteine <=> CMP + Diphosphate + (R)-4'-Phosphopantothenoyl-L-cysteine (R04231, EC 6.3.2.5). Catalysed by phosphopantothenoylcysteine decarboxylase / phosphopantothenate---cysteine ligase: coaBC (AUP74_00811).
Step 3: (R)-4'-Phosphopantothenoyl-L-cysteine <=> Pantetheine 4'-phosphate. (R)-4'-Phosphopantothenoyl-L-cysteine <=> Pantetheine 4'-phosphate + CO2 (R03269, EC 4.1.1.36). Catalysed by phosphopantothenoylcysteine decarboxylase / phosphopantothenate---cysteine ligase: coaBC.
Step 4: Pantetheine 4'-phosphate <=> Dephospho-CoA. ATP + Pantetheine 4'-phosphate <=> Diphosphate + Dephospho-CoA (R03035, EC 2.7.7.3). Catalysed by pantetheine-phosphate adenylyltransferase: coaD (AUP74_00802).
Step 5: Dephospho-CoA <=> CoA. ATP + Dephospho-CoA <=> ADP + CoA (R00130, EC 2.7.1.24). Catalysed by dephospho-CoA kinase: coaE (AUP74_03358).

Biotin biosynthesis, pimeloyl-ACP/CoA => biotin (module M00123, complete in this genome)
Step 1: Pimeloyl-[acyl-carrier protein] <=> 8-Amino-7-oxononanoate. Pimeloyl-[acyl-carrier protein] + L-Alanine <=> 8-Amino-7-oxononanoate + Acyl-carrier protein + CO2 (R10124, EC 2.3.1.47). Catalysed by 8-amino-7-oxononanoate synthase: bioF (AUP74_01247).
Step 2: New starting compound: Pimeloyl-CoA <=> 8-Amino-7-oxononanoate. Pimeloyl-CoA + L-Alanine <=> 8-Amino-7-oxononanoate + CoA + CO2 (R03210, EC 2.3.1.47). Catalysed by 8-amino-7-oxononanoate synthase: bioF.
Step 3: 8-Amino-7-oxononanoate <=> 7,8-Diaminononanoate. S-Adenosyl-L-methionine + 8-Amino-7-oxononanoate <=> S-Adenosyl-4-methylthio-2-oxobutanoate + 7,8-Diaminononanoate (R03231, EC 2.6.1.62). Catalysed by adenosylmethionine---8-amino-7-oxononanoate aminotransferase: bioA (AUP74_01964).
Step 4: 7,8-Diaminononanoate <=> Dethiobiotin. ATP + 7,8-Diaminononanoate + CO2 <=> ADP + Orthophosphate + Dethiobiotin (R03182, EC 6.3.3.3). Catalysed by dethiobiotin synthetase: bioD1 (AUP74_01250).
Step 5: Dethiobiotin <=> Biotin. Dethiobiotin + Sulfur donor + 2 S-Adenosyl-L-methionine + 2 e- + 2 H+ <=> Biotin + 2 L-Methionine + 2 5'-Deoxyadenosine (R01078, EC 2.8.1.6). Catalysed by biotin synthase: bioB (AUP74_01246).

Adenine ribonucleotide biosynthesis, IMP => ADP,ATP (module M00049, complete in this genome)
Step 1: IMP <=> N6-(1,2-Dicarboxyethyl)-AMP. GTP + IMP + L-Aspartate <=> GDP + Orthophosphate + N6-(1,2-Dicarboxyethyl)-AMP (R01135, EC 6.3.4.4). Catalysed by adenylosuccinate synthase: purA (AUP74_01184).
Step 2: N6-(1,2-Dicarboxyethyl)-AMP <=> AMP. N6-(1,2-Dicarboxyethyl)-AMP <=> Fumarate + AMP (R01083, EC 4.3.2.2). Catalysed by adenylosuccinate lyase: pcaB, purB.
Step 3: AMP <=> ADP. ATP + AMP <=> 2 ADP (R00127, EC 2.7.4.3). Catalysed by adenylate kinase: adk (AUP74_03086).
Step 4: ADP <=> ATP. ATP + NDP <=> ADP + Nucleoside triphosphate (R00331, EC 2.7.4.6). Catalysed by nucleoside-diphosphate kinase: ndk.

CMP-KDO biosynthesis, ribulose-5P => CMP-KDO (module M00063, complete in this genome)
Step 1: D-Ribulose 5-phosphate <=> D-Arabinose 5-phosphate. D-Arabinose 5-phosphate <=> D-Ribulose 5-phosphate (R01530, EC 5.3.1.13). Catalysed by arabinose-5-phosphate isomerase: kdsD (AUP74_03408).
Step 2: D-Arabinose 5-phosphate <=> 3-Deoxy-D-manno-octulosonate 8-phosphate. 3-Deoxy-D-manno-octulosonate 8-phosphate + Orthophosphate <=> Phosphoenolpyruvate + D-Arabinose 5-phosphate + H2O (R03254, EC 2.5.1.55). Catalysed by 2-dehydro-3-deoxyphosphooctonate aldolase (KDO 8-P synthase): kdsA (AUP74_02033).
Step 3: 3-Deoxy-D-manno-octulosonate 8-phosphate <=> 3-Deoxy-D-manno-octulosonate. 3-Deoxy-D-manno-octulosonate 8-phosphate + H2O <=> 3-Deoxy-D-manno-octulosonate + Orthophosphate (R03350, EC 3.1.3.45). Catalysed by 3-deoxy-D-manno-octulosonate 8-phosphate phosphatase (KDO 8-P phosphatase): kdsC (AUP74_03409).
Step 4: 3-Deoxy-D-manno-octulosonate <=> CMP-3-deoxy-D-manno-octulosonate. CTP + 3-Deoxy-D-manno-octulosonate <=> Diphosphate + CMP-3-deoxy-D-manno-octulosonate (R03351, EC 2.7.7.38). Catalysed by 3-deoxy-manno-octulosonate cytidylyltransferase (CMP-KDO synthetase): kdsB (AUP74_02462).

Histidine degradation, histidine => N-formiminoglutamate => glutamate (module M00045, complete in this genome)
Step 1: L-Histidine <=> Urocanate. L-Histidine <=> Urocanate + Ammonia (R01168, EC 4.3.1.3). Catalysed by histidine ammonia-lyase: hutH (AUP74_00626).
Step 2: Urocanate <=> 4-Imidazolone-5-propanoate. 4-Imidazolone-5-propanoate <=> Urocanate + H2O (R02914, EC 4.2.1.49). Catalysed by urocanate hydratase: hutU (AUP74_00625).
Step 3: 4-Imidazolone-5-propanoate <=> N-Formimino-L-glutamate. 4-Imidazolone-5-propanoate + H2O <=> N-Formimino-L-glutamate (R02288, EC 3.5.2.7). Catalysed by imidazolonepropionase: hutI (AUP74_00623).
Step 4: N-Formimino-L-glutamate <=> N-Formyl-L-glutamate. Reaction R02286. No gene is listed for this step.
Step 5: N-Formyl-L-glutamate <=> L-Glutamate. Reaction R00525. No gene is listed for this step.
  Alternative to steps 4-5: N-Formimino-L-glutamate <=> L-Glutamate. N-Formimino-L-glutamate + H2O <=> L-Glutamate + Formamide (R02285, EC 3.5.3.8). Catalysed by formiminoglutamase: hutG (AUP74_00622).

Entner-Doudoroff pathway, glucose-6P => glyceraldehyde-3P + pyruvate (module M00008, complete in this genome)
Step 1: beta-D-Glucose 6-phosphate <=> D-Glucono-1,5-lactone 6-phosphate. Reaction R02736 (zwf), as in step 1 of module M00004.
Step 2: D-Glucono-1,5-lactone 6-phosphate <=> 6-Phospho-D-gluconate. Reaction R02035 (pgl), as in step 2 of module M00004.
Step 3: 6-Phospho-D-gluconate <=> 2-Dehydro-3-deoxy-6-phospho-D-gluconate. 6-Phospho-D-gluconate <=> 2-Dehydro-3-deoxy-6-phospho-D-gluconate + H2O (R02036, EC 4.2.1.12). Catalysed by phosphogluconate dehydratase: edd (AUP74_00055).
Step 4: 2-Dehydro-3-deoxy-6-phospho-D-gluconate <=> D-Glyceraldehyde 3-phosphate + Pyruvate (R05605, EC 4.1.2.14). Catalysed by 2-dehydro-3-deoxyphosphogluconate aldolase / (4S)-4-hydroxy-2-oxoglutarate aldolase: eda (AUP74_00052).

Glycine cleavage system (module M00621, complete in this genome)
Step 1: Glycine + Lipoylprotein <=> [Protein]-S8-aminomethyldihydrolipoyllysine + CO2 (R03425, EC 1.4.4.2). Catalysed by glycine cleavage system P protein (glycine dehydrogenase): gcvP (AUP74_01816).
Step 2: [Protein]-S8-aminomethyldihydrolipoyllysine + Tetrahydrofolate <=> Dihydrolipoylprotein + 5,10-Methylenetetrahydrofolate + Ammonia (R04125, EC 2.1.2.10). Catalysed by glycine cleavage system T protein (aminomethyltransferase): gcvT (AUP74_00484).
Step 3: Dihydrolipoylprotein <=> Lipoylprotein. Dihydrolipoylprotein + NAD+ <=> Lipoylprotein + NADH + H+ (R03815, EC 1.8.1.4). Catalysed by dihydrolipoyl dehydrogenase: lpdG.
Step 4: From the substrate of step 2: Glycine + Tetrahydrofolate <=> Ammonia + 5,10-Methylenetetrahydrofolate. Glycine + Tetrahydrofolate + NAD+ <=> 5,10-Methylenetetrahydrofolate + Ammonia + CO2 + NADH + H+ (R01221, EC 1.4.1.27). Catalysed by glycine cleavage system P protein (glycine dehydrogenase): gcvP; dihydrolipoyl dehydrogenase: lpdG; glycine cleavage system T protein (aminomethyltransferase): gcvT; glycine cleavage system H protein: gcvH (AUP74_00483).

Leucine biosynthesis, 2-oxoisovalerate => 2-oxoisocaproate (module M00432, complete in this genome)
Step 1: 3-Methyl-2-oxobutanoic acid + Acetyl-CoA <=> alpha-Isopropylmalate. alpha-Isopropylmalate + CoA <=> Acetyl-CoA + 3-Methyl-2-oxobutanoic acid + H2O (R01213, EC 2.3.3.13). Catalysed by 2-isopropylmalate synthase: leuA (AUP74_01480).
Step 2: alpha-Isopropylmalate => (2R,3S)-3-Isopropylmalate. alpha-Isopropylmalate <=> 2-Isopropylmaleate + H2O (R03968, EC 4.2.1.33). Catalysed by 3-isopropylmalate/(R)-2-methylmalate dehydratase large subunit: leuC_1 (AUP74_02950), leuC_2 (AUP74_03247); 3-isopropylmalate/(R)-2-methylmalate dehydratase small subunit: leuD1_1 (AUP74_02949), leuD1_2 (AUP74_03246). Then: (2R,3S)-3-Isopropylmalate <=> 2-Isopropylmaleate + H2O (R04001, EC 4.2.1.33). Catalysed by 3-isopropylmalate/(R)-2-methylmalate dehydratase large subunit: leuC_1, leuC_2; 3-isopropylmalate/(R)-2-methylmalate dehydratase small subunit: leuD1_1, leuD1_2.
Step 3: (2R,3S)-3-Isopropylmalate <=> 4-Methyl-2-oxopentanoate. (2R,3S)-3-Isopropylmalate + NAD+ <=> (2S)-2-Isopropyl-3-oxosuccinate + NADH + H+ (R04426, EC 1.1.1.85). Catalysed by 3-isopropylmalate dehydrogenase: leuB (AUP74_03245). Then: 4-Methyl-2-oxopentanoate + CO2 <=> (2S)-2-Isopropyl-3-oxosuccinate (R01652). Non-enzymatic.

Fatty acid biosynthesis, initiation (module M00082, complete in this genome)
Step 1: Acetyl-CoA <=> Malonyl-CoA. ATP + Acetyl-CoA + HCO3- <=> ADP + Orthophosphate + Malonyl-CoA (R00742, EC 6.4.1.2). Catalysed by acetyl-CoA carboxylase, biotin carboxylase subunit: accC (AUP74_01316); acetyl-CoA carboxylase carboxyl transferase subunit alpha: accA (AUP74_02027); acetyl-CoA carboxylase carboxyl transferase subunit beta: accD (AUP74_03236); acetyl-CoA carboxylase biotin carboxyl carrier protein: accB (AUP74_01317).
Step 2: Malonyl-CoA <=> Malonyl-[acyl-carrier protein]. Malonyl-CoA + Acyl-carrier protein <=> CoA + Malonyl-[acyl-carrier protein] (R01626, EC 2.3.1.39). Catalysed by [acyl-carrier-protein] S-malonyltransferase: fabD (AUP74_02633).
Step 3: From the substrate of step 1: Acetyl-CoA <=> Acetyl-[acyl-carrier protein]. Reaction R01624. No gene is listed for this step.
Step 4: Acetyl-[acyl-carrier protein] + Malonyl-[acyl-carrier protein] <=> Acetoacetyl-[acp]. Reaction R04355 (fabB, fabF), as in step 1 of module M00083.
  Alternative to steps 3-4: Acetyl-CoA + Malonyl-[acyl-carrier protein] <=> Acetoacetyl-[acp]. Acetyl-CoA + Malonyl-[acyl-carrier protein] <=> Acetoacetyl-[acp] + CoA + CO2 (R10707, EC 2.3.1.180). Catalysed by acetoacetyl-[acyl-carrier protein] synthase: AUP74_02255.

dTDP-L-Rha biosynthesis, Glc-1P => dTDP-L-Rha (module M00793, complete in this genome)
Step 1: D-Glucose 1-phosphate <=> dTDP-glucose. dTTP + D-Glucose 1-phosphate <=> Diphosphate + dTDP-glucose (R02328, EC 2.7.7.24). Catalysed by glucose-1-phosphate thymidylyltransferase: rmlA1_1 (AUP74_01764), rmlA1_2 (AUP74_01796), rmlA1_3 (AUP74_01801).
Step 2: dTDP-glucose <=> dTDP-4-oxo-6-deoxy-D-glucose. dTDP-glucose <=> dTDP-4-oxo-6-deoxy-D-glucose + H2O (R06513, EC 4.2.1.46). Catalysed by dTDP-glucose 4,6-dehydratase: rffG_1 (AUP74_01753), rffG_2 (AUP74_01763), rffG_3 (AUP74_01800).
Step 3: dTDP-4-oxo-6-deoxy-D-glucose <=> dTDP-4-dehydro-beta-L-rhamnose (R06514, EC 5.1.3.13). Catalysed by dTDP-4-dehydrorhamnose 3,5-epimerase: rmlC (AUP74_01751), rfbC_1 (AUP74_01761), rfbC_2 (AUP74_01802).
Step 4: dTDP-4-dehydro-beta-L-rhamnose <=> dTDP-L-rhamnose. dTDP-L-rhamnose + NADP+ <=> dTDP-4-dehydro-beta-L-rhamnose + NADPH + H+ (R02777, EC 1.1.1.133). Catalysed by dTDP-4-dehydrorhamnose reductase: rfbD (AUP74_01414), rmlD_1 (AUP74_01752), rmlD_2 (AUP74_01762), rmlD_3 (AUP74_01803).

Lipoic acid biosynthesis, plants and bacteria, octanoyl-ACP => dihydrolipoyl-E2/H (module M00881, complete in this genome)
Step 1: Octanoyl-[acp] <=> [Lipoyl-carrier protein E2]-N6-octanoyl-L-lysine. Octanoyl-[acp] + Lipoyl-carrier protein E2 <=> [Lipoyl-carrier protein E2]-N6-octanoyl-L-lysine + Acyl-carrier protein (R12427, EC 2.3.1.181). Catalysed by lipoyl(octanoyl) transferase: lipB (AUP74_01711).
Step 2: [Lipoyl-carrier protein E2]-N6-octanoyl-L-lysine <=> Enzyme N6-(dihydrolipoyl)lysine. [Lipoyl-carrier protein E2]-N6-octanoyl-L-lysine + [Fe-S] cluster scaffold protein carrying a [4Fe-4S]2+ cluster + 2 S-Adenosyl-L-methionine + 2 Reduced [2Fe-2S] ferredoxin + 8 H+ <=> Enzyme N6-(dihydrolipoyl)lysine + [Fe-S] cluster scaffold protein + 2 Hydrogen sulfide + 4 Fe2+ + 2 L-Methionine + 2 5'-Deoxyadenosine + 2 Oxidized [2Fe-2S] ferredoxin (R12423, EC 2.8.1.8). Catalysed by lipoyl synthase: lipA (AUP74_01712).
Step 3: From the substrate of step 1: Octanoyl-[acp] <=> [Glycine cleavage system H]-N6-octanoyl-L-lysine. Octanoyl-[acp] + Glycine cleavage system H <=> [Glycine cleavage system H]-N6-octanoyl-L-lysine + Acyl-carrier protein (R12428, EC 2.3.1.181). Catalysed by lipoyl(octanoyl) transferase: lipB.
Step 4: [Glycine cleavage system H]-N6-octanoyl-L-lysine <=> Dihydrolipoylprotein. [Glycine cleavage system H]-N6-octanoyl-L-lysine + [Fe-S] cluster scaffold protein carrying a [4Fe-4S]2+ cluster + 2 S-Adenosyl-L-methionine + 2 Reduced [2Fe-2S] ferredoxin + 8 H+ <=> Dihydrolipoylprotein + [Fe-S] cluster scaffold protein + 2 Hydrogen sulfide + 4 Fe2+ + 2 L-Methionine + 2 5'-Deoxyadenosine + 2 Oxidized [2Fe-2S] ferredoxin (R12424, EC 2.8.1.8). Catalysed by lipoyl synthase: lipA.

UDP-MurNAc biosynthesis, anhMurNAc => UDP-MurNAc (module M00996, complete in this genome)
Step 1: 1,6-Anhydro-N-acetyl-beta-muramate <=> N-Acetylmuramic acid 6-phosphate. ATP + 1,6-Anhydro-N-acetyl-beta-muramate + H2O <=> ADP + N-Acetylmuramic acid 6-phosphate (R12755, EC 2.7.1.170). Catalysed by anhydro-N-acetylmuramic acid kinase: anmK (AUP74_01341).
Step 2: N-Acetylmuramic acid 6-phosphate <=> N-Acetylmuramate. N-Acetylmuramic acid 6-phosphate + H2O <=> N-Acetylmuramate + Orthophosphate (R11785, EC 3.1.3.105). Catalysed by N-acetyl-D-muramate 6-phosphate phosphatase: gph (AUP74_02989).
Step 3: N-Acetylmuramate <=> N-Acetylmuramic acid alpha-1-phosphate. N-Acetylmuramate + ATP <=> N-Acetylmuramic acid alpha-1-phosphate + ADP (R11024, EC 2.7.1.221). Catalysed by N-acetylmuramate 1-kinase: AUP74_01299.
Step 4: N-Acetylmuramic acid alpha-1-phosphate <=> UDP-N-acetylmuramate. N-Acetylmuramic acid alpha-1-phosphate + UTP <=> UDP-N-acetylmuramate + Diphosphate (R11025, EC 2.7.7.99). Catalysed by N-acetyl-alpha-D-muramate 1-phosphate uridylyltransferase: hddC (AUP74_01300).

Serine biosynthesis, glycerate-3P => serine (module M00020, complete in this genome)
Step 1: 3-Phospho-D-glycerate <=> 3-Phosphonooxypyruvate. 3-Phospho-D-glycerate + NAD+ <=> 3-Phosphonooxypyruvate + NADH + H+ (R01513, EC 1.1.1.95). Catalysed by D-3-phosphoglycerate dehydrogenase / 2-oxoglutarate reductase: serA (AUP74_00578).
Step 2: 3-Phosphonooxypyruvate <=> O-Phospho-L-serine. O-Phospho-L-serine + 2-Oxoglutarate <=> 3-Phosphonooxypyruvate + L-Glutamate (R04173, EC 2.6.1.52). Catalysed by phosphoserine aminotransferase: serC.
Step 3: O-Phospho-L-serine <=> L-Serine. O-Phospho-L-serine + H2O <=> L-Serine + Orthophosphate (R00582, EC 3.1.3.3). Catalysed by phosphoserine phosphatase: serB_2 (AUP74_01232).

Proline biosynthesis, glutamate => proline (module M00015, complete in this genome)
Step 1: L-Glutamate <=> L-Glutamyl 5-phosphate. ATP + L-Glutamate <=> ADP + L-Glutamyl 5-phosphate (R00239, EC 2.7.2.11). Catalysed by glutamate 5-kinase: proB (AUP74_01423).
Step 2: L-Glutamyl 5-phosphate <=> L-Glutamate 5-semialdehyde. L-Glutamate 5-semialdehyde + Orthophosphate + NADP+ <=> L-Glutamyl 5-phosphate + NADPH + H+ (R03313, EC 1.2.1.41). Catalysed by glutamate-5-semialdehyde dehydrogenase: proA (AUP74_01701).
Step 3: L-Glutamate 5-semialdehyde <=> (S)-1-Pyrroline-5-carboxylate. L-Glutamate 5-semialdehyde <=> (S)-1-Pyrroline-5-carboxylate + H2O (R03314). Non-enzymatic.
Step 4: (S)-1-Pyrroline-5-carboxylate <=> L-Proline. L-Proline + NADP+ <=> (S)-1-Pyrroline-5-carboxylate + NADPH + H+ (R01251, EC 1.5.1.2). Catalysed by pyrroline-5-carboxylate reductase: proC (AUP74_01115).

UDP-Glc biosynthesis, Glc => UDP-Glc (module M00549, complete in this genome)
Step 1: alpha-D-Glucose <=> alpha-D-Glucose 6-phosphate. Reaction R01786 (glk_1, glk_2, nagK), as in step 1 of module M00001.
Step 2: alpha-D-Glucose 6-phosphate <=> D-Glucose 1-phosphate. D-Glucose 1-phosphate <=> alpha-D-Glucose 6-phosphate (R00959, EC 5.4.2.2). Catalysed by phosphomannomutase / phosphoglucomutase: algC_1 (AUP74_00812).
Step 3: D-Glucose 1-phosphate <=> UDP-glucose. UTP + D-Glucose 1-phosphate <=> Diphosphate + UDP-glucose (R00289, EC 2.7.7.9). Catalysed by UTP--glucose-1-phosphate uridylyltransferase: gtaB (AUP74_01417), galU (AUP74_01760).

Betaine biosynthesis, choline => betaine (module M00555, complete in this genome)
Step 1: Choline <=> Betaine aldehyde. Choline + Acceptor <=> Betaine aldehyde + Reduced acceptor (R01025, EC 1.1.99.1). Catalysed by choline dehydrogenase: betA (AUP74_02644).
Step 2: Betaine aldehyde <=> Betaine. Betaine aldehyde + NAD+ + H2O <=> Betaine + NADH + 2 H+ (R02565, EC 1.2.1.8). Catalysed by betaine-aldehyde dehydrogenase: betB (AUP74_02645). Alternatively: Betaine aldehyde + NADP+ + H2O <=> Betaine + NADPH + 2 H+ (R02566, EC 1.2.1.8). Catalysed by betaine-aldehyde dehydrogenase: betB.

Phosphatidylethanolamine (PE) biosynthesis, PA => PS => PE (module M00093, complete in this genome)
Step 1: Phosphatidate <=> CDP-diacylglycerol. CTP + Phosphatidate <=> Diphosphate + CDP-diacylglycerol (R01799, EC 2.7.7.41). Catalysed by phosphatidate cytidylyltransferase: cdsA (AUP74_03148).
Step 2: CDP-diacylglycerol <=> Phosphatidylserine. CDP-diacylglycerol + L-Serine <=> CMP + Phosphatidylserine (R01800, EC 2.7.8.8). Catalysed by CDP-diacylglycerol---serine O-phosphatidyltransferase: AUP74_01460.
Step 3: Phosphatidylserine <=> Phosphatidylethanolamine. Phosphatidylserine <=> Phosphatidylethanolamine + CO2 (R02055, EC 4.1.1.65). Catalysed by phosphatidylserine decarboxylase: psd (AUP74_01169).

Arginine biosynthesis, ornithine => arginine (module M00844, complete in this genome)
Step 1: Carbamoyl phosphate + L-Ornithine <=> L-Citrulline. Carbamoyl phosphate + L-Ornithine <=> Orthophosphate + L-Citrulline (R01398, EC 2.1.3.3). Catalysed by ornithine carbamoyltransferase: argF (AUP74_03266).
